Glycine, serine and threonine metabolism in Pimelobacter simplex
Subsystem of KBase model GCF_000785495.1, a genome-scale metabolic model of Pimelobacter simplex. It holds 24 reactions and 37 genes.
The model file names no subsystems; reactions are grouped by the subsystem or pathway that their identifiers have in BiGG, VMH, KEGG or MetaCyc, so a group may be only a fragment of its pathway.

reaction | equation | compartment | EC | gene rule | PMID
ATP:L-aspartate 4-phosphotransferase | ATP + L-Aspartate <=> ADP + 4-Phospho-L-aspartate | cytosol | 2.7.2.4 | KR76_RS02775 | -
L-Aspartate-4-semialdehyde:NADP+ oxidoreductase (phosphorylating) | NADPH + H+ + 4-Phospho-L-aspartate => NADP + Phosphate + L-Aspartate4-semialdehyde | cytosol | 1.2.1.11 | KR76_RS02780 | -
L-Homoserine:NAD+ oxidoreductase | NAD + L-Homoserine <=> NADH + H+ + L-Aspartate4-semialdehyde | cytosol | 1.1.1.3 | KR76_RS10405 | -
L-Homoserine:NADP+ oxidoreductase | NADP + L-Homoserine <=> NADPH + H+ + L-Aspartate4-semialdehyde | cytosol | 1.1.1.3 | KR76_RS10405 | -
ATP:(R)-glycerate 3-phosphotransferase | ATP + Glycerate <=> ADP + H+ + 3-Phosphoglycerate | cytosol | 2.7.1.31 | KR76_RS10875 | -
3-Phospho-D-glycerate:NAD+ 2-oxidoreductase | NAD + 3-Phosphoglycerate <=> NADH + H+ + 3-Phosphonooxypyruvate | cytosol | 1.1.1.95 | KR76_RS03130 and serA and KR76_RS25040 and KR76_RS00950 and KR76_RS09675 and serA | -
3-Phosphoserine:2-oxoglutarate aminotransferase | 2-Oxoglutarate + phosphoserine <=> L-Glutamate + 3-Phosphonooxypyruvate | cytosol | 2.6.1.52 | serC | -
Sarcosine:oxygen oxidoreductase (demethylating) | H2O + O2 + Sarcosine => H2O2 + Glycine + Formaldehyde | cytosol | 1.5.3.1 | KR76_RS17635 | -
5,10-Methylenetetrahydrofolate:glycine hydroxymethyltransferase | H2O + Glycine + 5-10-Methylenetetrahydrofolate <=> L-Serine + Tetrahydrofolate | cytosol | 2.1.2.1 | KR76_RS15380 and glyA | -
L-serine ammonia-lyase | L-Serine => NH3 + Pyruvate | cytosol | 4.2.1.13, 4.3.1.17, 4.3.1.19 | KR76_RS16315 | -
L-serine hydro-lyase [adding 1-C-(indol-3-yl)glycerol 3-phosphate; L-tryptophan and glyceraldehyde-3-phosphate-forming] | L-Serine + Indoleglycerol phosphate => H2O + L-Tryptophan + Glyceraldehyde3-phosphate | cytosol | 4.2.1.20 | trpA and trpB | -
S-aminomethyldihydrolipoylprotein:(6S)-tetrahydrofolate aminomethyltransferase (ammonia-forming) | Tetrahydrofolate + S-Aminomethyldihydrolipoylprotein => NH3 + 5-10-Methylenetetrahydrofolate + Dihydrolipolprotein | cytosol | 2.1.2.10 | gcvH and gcvT and gcvH and gcvT | -
dihydrolipoylprotein:NAD+ oxidoreductase | NAD + Dihydrolipolprotein <=> NADH + H+ + Lipoylprotein | cytosol | 1.8.1.4 | (lpdA and KR76_RS20285) or (gcvH and gcvH and gcvP) or (gcvH and gcvH) | -
glycine:lipoylprotein oxidoreductase (decarboxylating and acceptor-aminomethylating) | Glycine + H+ + Lipoylprotein => CO2 + S-Aminomethyldihydrolipoylprotein | cytosol | 1.4.4.2 | gcvP | -
glycine:oxygen oxidoreductase (deaminating) | H2O + O2 + Glycine => NH3 + H2O2 + Glyoxalate | cytosol | 1.4.3.19, 1.4.3.2, 1.4.3.3 | KR76_RS06350 | -
L-threonine acetaldehyde-lyase (glycine-forming) | L-Threonine <=> Glycine + Acetaldehyde | cytosol | 4.1.2.5 | KR76_RS13325 and KR76_RS11210 | -
Acetyl-CoA:glycine C-acetyltransferase | Acetyl-CoA + Glycine <=> CoA + L-2-Amino-acetoacetate | cytosol | 2.3.1.29 | kbl | -
L-Threonine:NAD+ oxidoreductase | NAD + L-Threonine <=> NADH + H+ + L-2-Amino-acetoacetate | cytosol | 1.1.1.103 | tdh and tdh | -
ATP:L-homoserine O-phosphotransferase | ATP + L-Homoserine <=> ADP + H+ + O-Phospho-L-homoserine | cytosol | 2.7.1.39 | thrB | -
O-phospho-L-homoserine phosphate-lyase (adding water;L-threonine-forming) | H2O + O-Phospho-L-homoserine => Phosphate + L-Threonine | cytosol | 4.2.3.1, 4.2.99.2 | thrC and thrC | -
L-threonine ammonia-lyase (2-oxobutanoate-forming) | L-Threonine => NH3 + 2-Oxobutyrate | cytosol | 4.3.1.19 | KR76_RS19890 or ilvA | -
O-phospho-L-serine phosphohydrolase | H2O + phosphoserine => Phosphate + L-Serine | cytosol | 3.1.3.3 | KR76_RS01600 and KR76_RS03620 and serB | -
L-cystathionine cysteine-lyase (deaminating; 2-oxobutanoate-forming) | H2O + Cystathionine => NH3 + L-Cysteine + 2-Oxobutyrate | cytosol | 4.4.1.1 | KR76_RS20640 | -
choline dehydrogenase | NAD + Choline <=> NADH + H+ + Betaine aldehyde | cytosol | 1.1.1.1 | KR76_RS21605 and KR76_RS00725 and KR76_RS09445 | -